One subsystem of SRR9205996.asm1 (Gibbons-Lab/2021_microbiome_course_data), a genome-scale metabolic model of an organism or community that the file does not name: 11 reactions and 8 genes.
The model file names no subsystems; reactions are grouped by the subsystem or pathway that their identifiers have in BiGG, VMH, KEGG or MetaCyc, so a group may be only a fragment of its pathway.

- L-Arginine [extracellular space] + ATP [cytosol] + H2O [cytosol] => ADP [cytosol] + L-Arginine [cytosol] + H+ [cytosol] + Phosphate [cytosol]. L-arginine transport via ABC system (EC 3.6.3.21), encoded by k141_15_107 or k141_34_279 or k141_34_280 or k141_43_26 or (k141_34_279 and k141_34_280).
- L-Asparagine [extracellular space] + ATP [cytosol] + H2O [cytosol] => ADP [cytosol] + L-Asparagine [cytosol] + H+ [cytosol] + Phosphate [cytosol]. L-asparagine transport via ABC system, encoded by k141_15_107 or k141_34_279 or k141_34_280 or k141_43_26.
- ATP [cytosol] + Glycine [extracellular space] + H2O [cytosol] => ADP [cytosol] + Glycine [cytosol] + H+ [cytosol] + Phosphate [cytosol]. Glycine transport via ABC system, encoded by k141_15_107 or k141_34_279 or k141_34_280 or k141_43_26.
- ATP [cytosol] + H2O [cytosol] + L-Lysine [extracellular space] => ADP [cytosol] + H+ [cytosol] + L-Lysine [cytosol] + Phosphate [cytosol]. L-lysine transport via ABC system (EC 3.6.3.21), encoded by k141_15_107 or k141_34_279 or k141_34_280 or k141_43_26.
- ATP [cytosol] + H2O [cytosol] + Sodium [extracellular space] => ADP [cytosol] + H+ [cytosol] + Sodium [cytosol] + Phosphate [cytosol]. NAabc, encoded by k141_14_45 or k141_17_53.
- ATP [cytosol] + H2O [cytosol] + Nitrate [extracellular space] => ADP [cytosol] + H+ [cytosol] + Nitrate [cytosol] + Phosphate [cytosol]. NO3abc, encoded by k141_17_13.
- ATP [cytosol] + H2O [cytosol] + L-Phenylalanine [extracellular space] => ADP [cytosol] + H+ [cytosol] + L-Phenylalanine [cytosol] + Phosphate [cytosol]. PHEabc, encoded by k141_15_107 or k141_34_279 or k141_34_280 or k141_43_26.
- ATP [cytosol] + H2O [cytosol] + L-Serine [extracellular space] => ADP [cytosol] + H+ [cytosol] + Phosphate [cytosol] + L-Serine [cytosol]. L-serine transport via ABC system, encoded by k141_15_107 or k141_34_279 or k141_34_280 or k141_43_26.
- ATP [cytosol] + H2O [cytosol] + L-Threonine [extracellular space] => ADP [cytosol] + H+ [cytosol] + Phosphate [cytosol] + L-Threonine [cytosol]. L-threonine transport via ABC system, encoded by k141_10_103 or k141_15_107 or k141_34_279 or k141_34_280 or k141_43_26.
- ATP [cytosol] + H2O [cytosol] + L-Tryptophan [extracellular space] => ADP [cytosol] + H+ [cytosol] + Phosphate [cytosol] + L-Tryptophan [cytosol]. TRPabc, encoded by k141_15_107 or k141_34_279 or k141_34_280 or k141_43_26.
- ATP [cytosol] + H2O [cytosol] + L-Tyrosine [extracellular space] => ADP [cytosol] + H+ [cytosol] + Phosphate [cytosol] + L-Tyrosine [cytosol]. TYRabc, encoded by k141_15_107 or k141_34_279 or k141_34_280 or k141_43_26.

Subsystem: ATP-driven transport